Pyrimidine catabolism in Streptococcus agalactiae GB00999
Subsystem of AGORA2 Streptococcus agalactiae GB00999, a genome-scale metabolic model of Streptococcus agalactiae GB00999, version 2.01. It holds 12 reactions and 13 genes.

1. ATP:2-deoxy-5-hydroxymethylcytidine-5-diphosphate phosphotransferase (2DOHMC5DPT)
   2-Deoxy-5-hydroxymethylcytidine-5-diphosphate + ATP ⇌ 2-Deoxy-5-hydroxymethylcytidine-5-triphosphate + ADP  (cytosol)
   Genes: WP_000438314.1

2. dCMP deaminase irreversible (DCMPDAi)
   dCMP + Water + proton → dUMP + Ammonium  (cytosol)
   Genes: SAG0378_RS0107590

3. 5-Nucleotidase (dUMP) (NTD1), EC 3.1.3.5, 3.1.3.89
   dUMP + Water → Deoxyuridine + hydrogenphosphate  (cytosol)
   Genes: SAG0378_RS0105620
   Rhea 29358; KEGG R02102; MetaNetX MNXR102028

4. dCTP aminohydrolase (dUMP-forming) (DCTPAH)
   dCTP + 2 Water → dUMP + Ammonium + Diphosphate  (cytosol)
   Genes: SAG0378_RS0109245 or WP_000526762.1
   MetaNetX MNXR93919

5. DUTP Diphosphatase (DUTPDP), EC 3.6.1.-, 3.6.1.23, 3.6.1.9
   dUTP + Water → dUMP + proton + Diphosphate  (cytosol)
   Genes: (WP_000049186.1 or SAG0378_RS0109440) or (SAG0378_RS0109580 or WP_000905327.1)
   Rhea 10251; KEGG R02100; MetaNetX MNXR97822

6. 5-Nucleotidase (UMP) (NTD2), EC 3.1.3.5
   Water + UMP → hydrogenphosphate + Uridine  (cytosol)
   Genes: SAG0378_RS0105620
   Rhea 29362; KEGG R00963; MetaNetX MNXR102032

7. Pyrimidine-Nucleoside Phosphorylase (Uracil) (PYNP2r), EC 2.4.2.2, 2.4.2.3
   hydrogenphosphate + Uridine ⇌ alpha-D-Ribose 1-phosphate + uracil  (cytosol)
   Genes: SAG0378_RS0102335 or udp or SAG0378_RS0100745
   Rhea 24391; KEGG R01876; MetaNetX MNXR103377

8. 5-Nucleotidase (dCMP) (NTD3), EC 3.1.3.5, 3.1.3.89
   dCMP + Water → Deoxycytidine + hydrogenphosphate  (cytosol)
   Genes: SAG0378_RS0105620
   Rhea 29366; KEGG R01664; MetaNetX MNXR102033

9. Deoxycytidine Deaminase (DCYTD), EC 3.5.4.5
   Deoxycytidine + Water + proton → Deoxyuridine + Ammonium  (cytosol)
   Genes: (SAG0378_RS0109245 or WP_000526762.1) or SAG0378_RS0101160
   Rhea 13436; KEGG R02485; MetaNetX MNXR97207

10. 5-Nucleotidase (CMP) (NTD4), EC 3.1.3.5, 3.1.3.91
   CMP + Water → Cytidine + hydrogenphosphate  (cytosol)
   Genes: SAG0378_RS0105620
   Rhea 29370; KEGG R00511; MetaNetX MNXR102034

11. Cytidine Deaminase (CYTD), EC 3.5.4.5
   Cytidine + Water + proton → Ammonium + Uridine  (cytosol)
   Genes: (WP_000526762.1 or SAG0378_RS0109245) or SAG0378_RS0101160
   Rhea 16072; KEGG R01878; MetaNetX MNXR97039

12. 5-Nucleotidase (dTMP) (NTD5), EC 3.1.3.35, 3.1.3.5, 3.1.3.89
   dTMP + Water → hydrogenphosphate + Thymidine  (cytosol)
   Genes: SAG0378_RS0105620
   Rhea 11083; KEGG R01569; MetaNetX MNXR102035